One subsystem of ModelinRefCondition_dgdg160_c (bgoli/cbmpy-dev), a genome-scale metabolic model of an organism or community that the file does not name: 5 reactions.
The model file names no subsystems; reactions are grouped by the subsystem or pathway that their identifiers have in BiGG, VMH, KEGG or MetaCyc, so a group may be only a fragment of its pathway.

reaction | equation | compartment | EC | gene rule | PMID
UDP-N-acetylglucosamine acyltransferase | (R)-3-Hydroxytetradecanoyl-[acyl-carrier protein] + UDP-N-acetyl-D-glucosamine <=> acyl carrier protein + UDP-3-O-(3-hydroxytetradecanoyl)-N-acetylglucosamine | cytosol | 2.3.1.129 | - | -
UDP-3-O-acetylglucosamine deacetylase | H2O + UDP-3-O-(3-hydroxytetradecanoyl)-N-acetylglucosamine => Acetate + UDP-3-O-(3-hydroxytetradecanoyl)-D-glucosamine | cytosol | 3.5.1.108 | - | -
UDP-3-O-(3-hydroxymyristoyl)glucosamine acyltransferase | (R)-3-Hydroxytetradecanoyl-[acyl-carrier protein] + UDP-3-O-(3-hydroxytetradecanoyl)-D-glucosamine => H+ + acyl carrier protein + UDP-2,3-bis(3-hydroxytetradecanoyl)glucosamine | cytosol | 2.3.1.191 | - | -
UDP-sugar hydrolase | H2O + UDP-2,3-bis(3-hydroxytetradecanoyl)glucosamine => 2 H+ + 2,3-Bis(3-hydroxytetradecanoyl)-beta-D-glucosaminyl 1-phosphate + UMP | cytosol | 3.6.1.54 | - | -
Lipid A disaccaride synthase | 2,3-Bis(3-hydroxytetradecanoyl)-beta-D-glucosaminyl 1-phosphate + UDP-2,3-bis(3-hydroxytetradecanoyl)glucosamine => H+ + UDP + Lipid A Disaccharide | cytosol | 2.4.1.182 | - | -

Subsystem: Lipopolysaccharide Biosynthesis / Recycling